Valine, leucine, and isoleucine metabolism in Comamonas testosteroni ATCC 11996
Subsystem of AGORA2 Comamonas testosteroni ATCC 11996, a genome-scale metabolic model of Comamonas testosteroni ATCC 11996, version 2.01. It holds 35 reactions and 58 genes.

- (R)-2,3-Dihydroxy-3-methylpentanoate + NADP+ ⇌ (R)-3-Hydroxy-3-methyl-2-oxopentanoate + H+ + NADPH in the cytosol. (R)-2,3-Dihydroxy-3-methylpentanoate:NADP+ oxidoreductase (EC 1.1.1.86), encoded by CTATCC11996_RS22330. MetaNetX MNXR83171.
- (S)-2-Aceto-2-hydroxybutanoate ⇌ (R)-3-Hydroxy-3-methyl-2-oxopentanoate in the cytosol. (S)-2-Aceto-2-hydroxybutanoate isomerase (EC 1.1.1.86, 5.4.99.3), encoded by CTATCC11996_RS22330. MetaNetX MNXR76597.
- (S)-3-Hydroxyisobutyryl-CoA + H2O → 3-hydroxy-2-methylpropanoate + CoA + H+ in the cytosol. 3-hydroxyisobutyryl-CoA hydrolase (EC 3.1.2.4), no gene assigned. MetaNetX MNXR32754.
- 3-hydroxy-2-methylpropanoate + NAD+ → 2-methyl-3-oxopropanoate + H+ + NADH in the cytosol. 3 hydroxyisobutyrate dehydrogenase (EC 1.1.1.31), encoded by CTATCC11996_RS10395 or (CTATCC11996_RS23140 or CTATCC11996_RS10555 or CTATCC11996_RS09530 or CTATCC11996_RS16855 or CTATCC11996_RS03010 or CTATCC11996_RS23475 or CTATCC11996_RS15425 or CTATCC11996_RS13420). MetaNetX MNXR2960.
- 2-methyl-3-oxopropanoate + CoA + NAD+ → CO2 + NADH + Propanoyl-CoA in the cytosol. methylmalonate-semialdehyde dehydrogenase (EC 1.2.1.27), encoded by CTATCC11996_RS10430. MetaNetX MNXR3609.
- 3-hydroxy-2-methylpropanoate + NAD+ → H+ + (S)-Methylmalonate semialdehyde + NADH in the cytosol. 3-hydroxyisobutyrate dehydrogenase (EC 1.1.1.31), no gene assigned.
- CoA + (S)-Methylmalonate semialdehyde + NAD+ → CO2 + NADH + Propanoyl-CoA in the cytosol. (S)-Methylmalonate semialdehyde:NAD+ oxidoreductase (CoA-propanoylating) (EC 1.2.1.27), no gene assigned.
- 2 isobutyryl-CoA(4-) + O2 → 2 2-Methylprop-2-enoyl-CoA + 2 H2O in the cytosol. acyl-CoA dehydrogenase (Isobutiryl-CoA) (EC 1.3.8.1), encoded by CTATCC11996_RS04380 or CTATCC11996_RS18275 or CTATCC11996_RS20835 or CTATCC11996_RS16905 or CTATCC11996_RS03555 or CTATCC11996_RS00505 or CTATCC11996_RS10370 or CTATCC11996_RS19265 or CTATCC11996_RS21945 or CTATCC11996_RS13240 or CTATCC11996_RS24650 or CTATCC11996_RS00210 or CTATCC11996_RS22005 or CTATCC11996_RS08195. MetaNetX MNXR428.
- FAD + isobutyryl-CoA(4-) ⇌ 2-Methylprop-2-enoyl-CoA + FADH2 in the cytosol. 2-Methylpropanoyl-coa[c]:(acceptor) 2,3-oxidoreductase (EC 1.3.8.1, 1.3.8.7, 1.3.99.12), encoded by CTATCC11996_RS10415 or CTATCC11996_RS00150. MetaNetX MNXR81485.
- (R)-2,3-Dihydroxy-3-methylbutanoate → 3-methyl-2-oxobutanoate + H2O in the cytosol. dihydroxy-acid dehydratase (2,3-dihydroxy-3-methylbutanoate) (EC 4.2.1.9), encoded by CTATCC11996_RS21565. MetaNetX MNXR68691.
- 3-Carboxy-3-hydroxy-4-methylpentanoate + CoA + H+ ⇌ 3-methyl-2-oxobutanoate + Acetyl-CoA + H2O in the cytosol. 3-methyl-2-oxobutanoate synthase (EC 2.3.3.13, 4.1.3.12), encoded by CTATCC11996_RS19900 or CTATCC11996_RS22320 or CTATCC11996_RS22315. MetaNetX MNXR3135.
- 2-Oxoglutarate + L-valine ⇌ 3-methyl-2-oxobutanoate + L-glutamate in the cytosol. Valine Transaminase (EC 2.6.1.42, 2.6.1.6), encoded by CTATCC11996_RS13795 or CTATCC11996_RS00695. KEGG R01214; MetaNetX MNXR96230.
- 2-Oxoglutarate + L-isoleucine ⇌ 3-methyl-2-oxopentanoate + L-glutamate in the cytosol. Isoleucine Transaminase (EC 2.6.1.42), encoded by CTATCC11996_RS13795 or CTATCC11996_RS00695. Rhea 24804; KEGG R02199; MetaNetX MNXR96228.
- 3-methyl-2-oxopentanoate + CoA + NAD+ → 2-methylbutanoyl-CoA(4-) + CO2 + NADH in the cytosol. 2-oxoisovalerate dehydrogenase (acylating; 3-methyl-2-oxopentanoate) (EC 1.2.1.25), no gene assigned. MetaNetX MNXR79602.
- 2-methylbutanoyl-CoA(4-) + FAD ⇌ 2-methylcrotonoyl-CoA(4-) + FADH2 in the cytosol. (S)-2-methylbutanoyl-coa[c]:acceptor 2,3-oxidoreductase (EC 1.3.8.1, 1.3.8.7, 1.3.99.12), encoded by CTATCC11996_RS10415 or CTATCC11996_RS00150. MetaNetX MNXR81481.
- 2 2-methylbutanoyl-CoA(4-) + O2 → 2 2-methylcrotonoyl-CoA(4-) + 2 H2O in the cytosol. (S)-2-methylbutanoyl-CoA:oxygen 2,3-oxidoreductase (EC 1.3.8.1), encoded by CTATCC11996_RS04380 or CTATCC11996_RS18275 or CTATCC11996_RS20835 or CTATCC11996_RS16905 or CTATCC11996_RS03555 or CTATCC11996_RS24650 or CTATCC11996_RS00210 or CTATCC11996_RS00505 or CTATCC11996_RS19265 or CTATCC11996_RS10370 or CTATCC11996_RS13240 or CTATCC11996_RS21945 or CTATCC11996_RS22005 or CTATCC11996_RS08195. MetaNetX MNXR79601.
- 2-Oxoglutarate + L-leucine ⇌ 4-methyl-2-oxopentanoate + L-glutamate in the cytosol. Leucine Transaminase (EC 2.6.1.42, 2.6.1.6, 2.6.1.67), encoded by CTATCC11996_RS13795 or CTATCC11996_RS00695. Rhea 18324; KEGG R01090; MetaNetX MNXR96229.
- 4-methyl-2-oxopentanoate + CoA + NAD+ ⇌ CO2 + Isovaleryl-CoA + NADH in the cytosol. 2-oxoisovalerate dehydrogenase (acylating; 4-methyl-2-oxopentaoate) (EC 1.2.1.25), no gene assigned. MetaNetX MNXR3955.
- FAD + Isovaleryl-CoA ⇌ 3-methylbut-2-enoyl-CoA(4-) + FADH2 in the cytosol. 3-Methylbutanoyl-CoA:(acceptor) 2,3-oxidoreductase (EC 1.3.8.4), encoded by CTATCC11996_RS03590. MetaNetX MNXR81484.
- 3-methylbut-2-enoyl-CoA(4-) + ATP + Bicarbonate ⇌ trans-3-methylglutaconyl-CoA(5-) + ADP + H+ + phosphate in the cytosol. Methylcrotonyl-CoA carboxylase (EC 6.4.1.4), encoded by (CTATCC11996_RS03475 or CTATCC11996_RS21950) or (unknown gene and CTATCC11996_RS03495). MetaNetX MNXR3438.
- Hydroxymethylglutaryl-CoA ⇌ trans-3-methylglutaconyl-CoA(5-) + H2O in the cytosol. (S)-3-Hydroxy-3-methylglutaryl-CoA hydro-lyase (EC 4.2.1.18), encoded by CTATCC11996_RS03485. MetaNetX MNXR3519.
- (R)-2,3-Dihydroxy-3-methylpentanoate → 3-methyl-2-oxopentanoate + H2O in the cytosol. Dihydroxy-acid dehydratase (2,3-dihydroxy-3-methylpentanoate) (EC 4.2.1.9), encoded by CTATCC11996_RS21565. MetaNetX MNXR79704.
- 3-Carboxy-2-hydroxy-4-methylpentanoate + NAD+ ⇌ 3-Carboxy-4-methyl-2-oxopentanoate + H+ + NADH in the cytosol. 3-isopropylmalate dehydrogenase (EC 1.1.1.85), encoded by CTATCC11996_RS09645 or CTATCC11996_RS12550. MetaNetX MNXR3132.
- 3-Carboxy-2-hydroxy-4-methylpentanoate ⇌ 2-Isopropylmaleate + H2O in the cytosol. 3-isopropylmalate dehydratase (EC 4.2.1.33), encoded by CTATCC11996_RS12545 or CTATCC11996_RS12535 or (CTATCC11996_RS12545 and CTATCC11996_RS12535). MetaNetX MNXR3134.
- 2-Isopropylmaleate + H2O ⇌ 3-Carboxy-3-hydroxy-4-methylpentanoate in the cytosol. 2-isopropylmalate hydratase (EC 4.2.1.33), encoded by CTATCC11996_RS12545 or CTATCC11996_RS12535 or (CTATCC11996_RS12545 and CTATCC11996_RS12535). MetaNetX MNXR3133.
- (R)-2,3-Dihydroxy-3-methylbutanoate + NADP+ ⇌ (S)-2-Acetolactate + H+ + NADPH in the cytosol. ketol-acid reductoisomerase (2,3-dihydroxy-3-methylbutanoate) (EC 1.1.1.86), encoded by CTATCC11996_RS22330. MetaNetX MNXR69294.
- (S)-2-Acetolactate + Thiamine diphosphate ⇌ Hydroxy ethyl Thiamin diphosphate + Pyruvate in the cytosol. 2-Acetolactate pyruvate-lyase (carboxylating) (EC 2.2.1.6), encoded by CTATCC11996_RS22335 and CTATCC11996_RS22340. MetaNetX MNXR70454.
- 2-Oxobutanoate + Hydroxy ethyl Thiamin diphosphate ⇌ (S)-2-Aceto-2-hydroxybutanoate + Thiamine diphosphate in the cytosol. (S)-2-Aceto-2-hydroxybutanoate pyruvate-lyase (carboxylating) (EC 2.2.1.6), encoded by CTATCC11996_RS22335 and CTATCC11996_RS22340. MetaNetX MNXR79679.
- H+ + Pyruvate + Thiamine diphosphate → CO2 + Hydroxy ethyl Thiamin diphosphate in the cytosol. pyruvatethiamin diphosphate acetaldehydetransferase (EC 2.2.1.6), encoded by (CTATCC11996_RS22335 and CTATCC11996_RS22340) or CTATCC11996_RS19015. MetaNetX MNXR73600.
- S-Acetyldihydrolipoamide + Thiamine diphosphate → Hydroxy ethyl Thiamin diphosphate + lipoamide in the cytosol. Lipoamide synthase (EC 1.2.4.1), encoded by CTATCC11996_RS19015. MetaNetX MNXR79609.
- (S)-2-Acetolactate ⇌ 2-Oxo-3-hydroxyisovalerate in the cytosol. (S)-2-Acetolactate isomerase (EC 5.4.99.3, 1.1.1.86), encoded by CTATCC11996_RS22330. MetaNetX MNXR74397.
- (R)-2,3-Dihydroxy-3-methylbutanoate + NADP+ ⇌ 2-Oxo-3-hydroxyisovalerate + H+ + NADPH in the cytosol. ketol-acid reductoisomerase (2,3-dihydroxy-3-methylbutanoate) (EC 1.1.1.86), encoded by CTATCC11996_RS22330. MetaNetX MNXR74267.
- 2-methylacetoacetyl-CoA(4-) + CoA → Acetyl-CoA + Propanoyl-CoA in the cytosol. 2-Methylacetyl-CoA thiolase (EC 2.3.1.16), encoded by CTATCC11996_RS16860 or CTATCC11996_RS03575 or CTATCC11996_RS01125 or CTATCC11996_RS08170 or CTATCC11996_RS15420 or CTATCC11996_RS16885 or CTATCC11996_RS03015 or CTATCC11996_RS20080 or CTATCC11996_RS23470 or CTATCC11996_RS16925 or CTATCC11996_RS15310. MetaNetX MNXR342.
- CoA + 3-oxopropanoate + NAD+ → Acetyl-CoA + CO2 + NADH in the cytosol. methylmalonate-semialdehyde dehydrogenase (malonic semialdehyde) (EC 1.2.1.27), encoded by CTATCC11996_RS10430. MetaNetX MNXR3607.
- Acetoacetate + Succinyl-CoA → Acetoacetyl-CoA + Succinate in the cytosol. 3-oxoacid CoA-transferase (Succinyl-CoA: acetoacetate) (EC 2.8.3.5), encoded by CTATCC11996_RS19325 or CTATCC11996_RS19335.

Genes: CTATCC11996_RS22330, CTATCC11996_RS10415, CTATCC11996_RS00150, CTATCC11996_RS19900, CTATCC11996_RS22320, CTATCC11996_RS22315, CTATCC11996_RS22335, CTATCC11996_RS22340, CTATCC11996_RS19015, CTATCC11996_RS04380, CTATCC11996_RS18275, CTATCC11996_RS20835, CTATCC11996_RS16905, CTATCC11996_RS03555, CTATCC11996_RS24650, CTATCC11996_RS00210, CTATCC11996_RS00505, CTATCC11996_RS19265, CTATCC11996_RS10370, CTATCC11996_RS13240, CTATCC11996_RS21945, CTATCC11996_RS22005, CTATCC11996_RS08195, CTATCC11996_RS03590, CTATCC11996_RS21565, CTATCC11996_RS10395, CTATCC11996_RS23140, CTATCC11996_RS10555, CTATCC11996_RS09530, CTATCC11996_RS16855, CTATCC11996_RS03010, CTATCC11996_RS23475, CTATCC11996_RS15425, CTATCC11996_RS13420, CTATCC11996_RS13795, CTATCC11996_RS00695, CTATCC11996_RS09645, CTATCC11996_RS12550, CTATCC11996_RS12545, CTATCC11996_RS12535, CTATCC11996_RS16860, CTATCC11996_RS03575, CTATCC11996_RS01125, CTATCC11996_RS08170, CTATCC11996_RS15420, CTATCC11996_RS16885, CTATCC11996_RS03015, CTATCC11996_RS20080, CTATCC11996_RS23470, CTATCC11996_RS16925, CTATCC11996_RS15310, CTATCC11996_RS03475, CTATCC11996_RS21950, CTATCC11996_RS03495, CTATCC11996_RS03485, CTATCC11996_RS10430, CTATCC11996_RS19325, CTATCC11996_RS19335